KBase model GCF_000093165.1: Vitamin B6 metabolism
Organism: Blattabacterium sp. (Periplaneta americana) str. BPLAN
9 reactions and 6 genes.
The model file names no subsystems; reactions are grouped by the subsystem or pathway that their identifiers have in BiGG, VMH, KEGG or MetaCyc, so a group may be only a fragment of its pathway.

1. pyridoxine 5'-phosphate synthase, EC 2.6.99.2
   1-deoxy-D-xylulose5-phosphate + 3-Amino-2-oxopropyl phosphate => 2 H2O + Phosphate + H+ + Pyridoxine phosphate  (cytosol)
   Genes: BPLAN_RS03125

2. Pyridoxine 5-phosphate:oxygen oxidoreductase (deaminating), EC 1.4.3.5
   O2 + Pyridoxine phosphate => Pyridoxal phosphate + H2O2  (cytosol)
   Genes: BPLAN_RS02950

3. D-erythrose 4-phosphate:NAD+ oxidoreductase, EC 1.2.1.72
   H2O + NAD + D-Erythrose4-phosphate => NADH + 2 H+ + 4-Phosphoerythronate  (cytosol)
   Genes: BPLAN_RS02985

4. Pyridoxamine-5'-phosphate:oxygen oxidoreductase (deaminating), EC 1.4.3.5
   H2O + O2 + Pyridoxamine phosphate => NH3 + Pyridoxal phosphate + H2O2  (cytosol)
   Genes: BPLAN_RS02950

5. NAD-dependent threonine 4-phosphate dehydrogenase, EC 1.1.1.262
   NAD + 4-(Phosphonooxy)-threonine <=> NADH + H+ + 2-Amino-3-oxo-4-phosphonooxybutyrate  (cytosol)
   Genes: BPLAN_RS02825

6. O-Phospho-4-hydroxy-L-threonine phospho-lyase (adding water), EC 4.2.3.1
   H2O + 4-(Phosphonooxy)-threonine => Phosphate + 4-Hydroxy-L-threonine  (cytosol)
   Genes: BPLAN_RS00705

7. O-Phospho-4-hydroxy-L-threonine:2-oxoglutarate aminotransferase, EC 2.6.1.52
   2-Oxoglutarate + 4-(Phosphonooxy)-threonine <=> L-Glutamate + 2-Oxo-3-hydroxy-4-phosphobutanoate  (cytosol)
   Genes: BPLAN_RS01065

8. Pyridoxamine:pyruvate aminotransferase, EC 2.6.1.30
   Pyruvate + PM => L-Alanine + Pyridoxal  (cytosol)

9. Pyridoxal 5-phosphate synthase
   L-Glutamine + Glyceraldehyde3-phosphate + D-Ribulose5-phosphate => 3 H2O + Phosphate + Pyridoxal phosphate + L-Glutamate + H+  (cytosol)

Genes: BPLAN_RS03125, BPLAN_RS02985, BPLAN_RS02950, BPLAN_RS02825, BPLAN_RS00705, BPLAN_RS01065